Phenylalanine metabolism in Chlamydia trachomatis IU824
Subsystem of 1260222.3 (emmamglass/PATHGENN), a genome-scale metabolic model of Chlamydia trachomatis IU824. It holds 4 reactions and 4 genes.
The model file names no subsystems; reactions are grouped by the subsystem or pathway that their identifiers have in BiGG, VMH, KEGG or MetaCyc, so a group may be only a fragment of its pathway.
The model names genes by KEGG entries, such as lagg:B0E33_10030. These are probably homologs, not this organism's own genes.

1. 2-phenylacetamide amidohydrolase, EC 3.5.1.4
   2-Phenylacetamide + H2O + H+ <-> PACT + NH3  (cytosol)
   Genes: lagg:B0E33_10030 or vei:Veis_0353

2. Phenylalanine Transaminase, EC 2.6.1.1, 2.6.1.5, 2.6.1.57
   Phenylpyruvate + L-Glutamate <-> L-Phenylalanine + 2-Oxoglutarate  (cytosol)
   Genes: ctg:E11023_03360

3. 3-(3-Hydroxyphenyl)Propanoate,Nadh:Oxygen Oxidoreductase (2-Hydroxylating), EC 1.14.13.127
   Dihydro-3-coumaric acid + NADH + O2 + H+ -> 2,3-Dihydroxyphenylpropanoate + H2O + NAD  (cytosol)
   Genes: bgz:XH91_03390

4. (2E)-3-(3-Hydroxyphenyl)Prop-2-Enoate,Nadh:Oxygen Oxidoreductase (2-Hydroxylating), EC 1.14.13.127
   3-Coumaric acid + NADH + O2 + H+ -> 2,3-dihydroxicinnamic acid + H2O + NAD  (cytosol)
   Genes: bgz:XH91_03390